Path2Models BMID000000142825: Pantothenate and CoA biosynthesis
Organism: Candidatus Portiera aleyrodidarum TV
3 reactions and 4 genes.
The model assigns no subsystems; reactions are grouped by the KEGG pathway of their KEGG reaction, so a group may be only a fragment of its pathway. Arrows are two-way because the pipeline did not curate directions.

1. pyruvate:pyruvate acetaldehydetransferase (decarboxylating) (MNXR392_i), EC 2.2.1.6, 4.1.3.18
   H(+) + 2 pyruvate <=> CO(2) + 2-acetyllactate  (intracellular)
   Genes: PalTV_097 or PalTV_098
   KEGG R00006, R00226

2. 2,3-Dihydroxy-3-methylbutanoate:NADP+ oxidoreductase (isomerizing) (MNXR3145_i), EC 1.1.1.86
   H(+) + 2-acetyllactate + NADPH <=> NADP(+) + 2,3-dihydroxy-3-methylbutanoate  (intracellular)
   Genes: PalTV_096
   KEGG R03051, R04439

3. 2,3-Dihydroxy-3-methylbutanoate hydro-lyase (MNXR1535_i), EC 4.2.1.9
   2,3-dihydroxy-3-methylbutanoate <=> H2O + 3-methyl-2-oxobutanoate  (intracellular)
   Genes: PalTV_188
   KEGG R01209, R04441

Genes: PalTV_188, PalTV_097, PalTV_098, PalTV_096